# Phosphotransferase system (PTS) - Cupriavidus necator H16
KEGG pathway reh02060
Organism: Cupriavidus necator H16 (Prokaryotes > Bacteria > Betaproteobacteria > Cupriavidus)
The steps and any description are KEGG's general ones. This genome's genes are matched to them by orthology.
Class: Environmental Information Processing > Membrane transport

The phosphoenolpyruvate (PEP)-dependent phosphotransferase system (PTS) is a major mechanism used by bacteria for uptake of carbohydrates, particularly hexoses, hexitols, and disaccharides, where the source of energy is from PEP. The PTS consists of two general components, enzyme I (EI) and histidine phosphocarrier protein (HPr), and of membrane-bound sugar specific permeases (enzymes II). Each enzyme II (EII) complex consists of one or two hydrophobic integral membrane domains (domains C and D) and two hydrophilic domains (domains A and B). EII complexes may exist as distinct proteins or as a single multidomain protein. The PTS catalyzes the uptake of carbohydrates and their conversion into their respective phosphoesters during transport. There are four successive phosphoryl transfers in the PTS. Initial autophosphorylation of EI, using PEP as a substrate, is followed by transfer of the phosphoryl group from EI to HPr. EIIA catalyzes the self-phosphoryl transfer from HPr after which the phosphoryl group is transferred to histidine or cysteine residues of EIIB. The sugar is transported through the membrane-bound EIIC and is phosphorylated by the appropriate sugar-specific EIIB.

Interactions and regulation (reference wiring, genes placed by orthology)
  Key: -> activation, -| inhibition, => induced expression, =| repressed expression, --- binding, -+- dissociation, ..> indirect effect, -/- lost interaction, ... state change.
  ptsI -> ptsH/h16_A2203 (phosphorylation)
  ptsH/h16_A2203 -> nagE; fruA (phosphorylation)
  fruA is linked to D-Mannose 6-phosphate (relation type not given)
  nagE is linked to N-Acetyl-D-glucosamine 6-phosphate (relation type not given)
  ptsI -> nagF/ptsH/h16_A2203 (phosphorylation)
  D-Mannose is linked to fruA (relation type not given)
  N-Acetyl-D-glucosamine is linked to nagE (relation type not given)
  Nitrogen is linked to h16_A0384 (relation type not given)

Genes
  ptsH (H16_A0325): phosphocarrier protein HPr [K02784]
  h16_A2203 (H16_A2203): phosphocarrier protein HPr [K02784]
  fruA (H16_A0324): phosphotransferase system, fructose-specific component IIA [K02793; EC 2.7.1.191]
  nagE (H16_A0312): Protein-N(pi)-phosphohistidine-sugar phosphotransferase II ABC, N-acetylglucosamine-specific [K02804; EC 2.7.1.193]
  h16_A0384 (H16_A0384): nitrogen PTS system EIIA component [K02806; EC 2.7.1.-]
  ptsI (H16_A0326): Phosphoenolpyruvate-protein kinase (PTS system EI component) [K08483; EC 2.7.3.9]
  nagF (H16_A0311): Protein-N(pi)-phosphohistidine-sugar phosphotransferase II ABC [K23993; EC 2.7.3.9, 2.7.1.202]
